Transport of unknown mechanism in an organism or community that the file does not name
Subsystem of SRR9222242.asm1 (Gibbons-Lab/2021_microbiome_course_data), a genome-scale metabolic model of an organism or community that the file does not name. It holds 3 reactions.
The model file names no subsystems; reactions are grouped by the subsystem or pathway that their identifiers have in BiGG, VMH, KEGG or MetaCyc, so a group may be only a fragment of its pathway.

- Biotin [cytosol] <=> Biotin [extracellular space]. Release of biotin across the basolatral membrane, no gene assigned.
- 2,3-Dihydroxybenzoate [cytosol] + H+ [cytosol] => 2,3-dihydroxybenzoate [extracellular space]. DH23t, no gene assigned.
- Isobutanol [cytosol] => Isobutanol [extracellular space]. IBTOLt, no gene assigned.